blankName (saracardoso/Metabolic_Models): Propanoate metabolism
Organism: Homo sapiens
21 reactions and 45 genes.

1. MAR00153, EC 6.2.1.17, 6.2.1.1, 3.1.2.2
   ATP + CoA + propanoate => AMP + PPi + propanoyl-CoA  (cytosol)
   Genes: ACSS3 or ACSS2 or ACSS1
   Evidence: PMID 11013297, 11013297, 10843999, 11150295, 1924964, 2009071, 7341659

2. MAR04331, EC 6.2.1.17, 6.2.1.1
   AMP + H+ + propanoyl-CoA <=> CoA + propinol adenylate  (cytosol)
   Genes: ACSS3 or ACSS2 or ACSS1
   Evidence: PMID 10843999, 1924964, 2009071, 2884217, 7341659

3. MAR08078
   H2O + OAA + propanoyl-CoA => 2-methylcitrate + CoA + H+  (cytosol)

4. MAR03800, EC 1.2.7.2
   2-oxobutyrate + CoA + NAD+ => CO2 + NADH + propanoyl-CoA  (mitochondria)
   Genes: BCKDHB and DLD and DBT and BCKDHA
   Evidence: PMID 2649080, 283398, 3718468, 9381974 Closed in the default model.

5. MAR03212, EC 1.3.99.3
   FAD + propanoyl-CoA => acrylyl-CoA + FADH2  (mitochondria)
   Genes: ACAD10 or ACADM or ACADS or ACAD8 or ACAD9 or ACADSB or ACAD11

6. MAR03797, EC 6.2.1.17
   AMP + PPi + propanoyl-CoA <=> ATP + CoA + propanoate  (mitochondria)
   Genes: ACSS3 or ACSS2 or ACSS1
   Evidence: PMID 10843999, 11150295, 1924964, 2009071, 7341659

7. MAR04460, EC 6.2.1.1, 6.2.1.17
   ATP + H+ + propanoate <=> PPi + propinol adenylate  (mitochondria)
   Genes: ACSS3 or ACSS2 or ACSS1
   Evidence: PMID 10843999, 1924964, 2009071, 2884217, 7341659

8. Formation of 2-Methyl-3-Oxo-Valeryl Coa (MAR11486), EC 2.3.1.9
   2 propanoyl-CoA <=> CoA + 2-Methyl-3-Oxo-Valeryl Coenzyme A  (mitochondria)
   Genes: ACAT1

9. Formation of 2-Methyl-3-Oxo-Valerate (MAR11487)
   H2O + 2-Methyl-3-Oxo-Valeryl Coenzyme A => CoA + H+ + 2-Methyl-3-Oxo-Valerate  (mitochondria)

10. MAR04105, EC 4.1.1.9
   H+ + malonyl-CoA => acetyl-CoA + CO2  (cytosol)
   Genes: MLYCD
   Evidence: PMID 101148, 10455107, 15003260, 4180063, 4731972, 5578610, 9869665

11. MAR04106, EC 4.1.1.9
   H+ + malonyl-CoA => acetyl-CoA + CO2  (mitochondria)
   Genes: MLYCD
   Evidence: PMID 101148, 10455107, 15003260, 4180063, 4731972, 5578610, 9869665

12. MAR04107, EC 4.1.1.9
   H+ + malonyl-CoA => acetyl-CoA + CO2  (peroxisome)
   Genes: MLYCD
   Evidence: PMID 101148, 10455107, 15003260, 4180063, 4731972, 5578610, 9869665

13. MAR04459, EC 6.2.1.1, 6.2.1.17
   ATP + H+ + propanoate => PPi + propinol adenylate  (cytosol)
   Genes: ACSS3 or ACSS2 or ACSS1
   Evidence: PMID 10843999, 1924964, 2009071, 2884217, 7341659

14. MAR04464, EC 4.1.1.4
   acetoacetate + H+ => acetone + CO2  (mitochondria)
   Evidence: PMID 4076528, 4624981, 963888

15. MAR04741, EC 3.1.2.4
   3-hydroxypropionyl-CoA + H2O => CoA + H+ + hydracrylate  (mitochondria)
   Genes: HIBCH
   Evidence: PMID 10989434, 8188708, 8824301

16. MAR04497, EC 1.1.1.59
   hydracrylate + NAD+ => 3-oxopropanoate + H+ + NADH  (mitochondria)
   Genes: DHCR24
   Evidence: PMID 13672942

17. MAR04282, EC 1.2.1.18, 1.2.1.27
   3-oxopropanoate + CoA + NAD+ => acetyl-CoA + CO2 + NADH  (mitochondria)
   Genes: ALDH6A1
   Evidence: PMID 10989432, 1527093, 2768248, 4285894

18. MAR09803
   2 H+ + malonyl-CoA + NADPH => H2O + NADP+ + 3-oxopropionyl-CoA  (mitochondria) Closed in the default model.

19. MAR09804, EC 1.1.1.-
   3-hydroxypropionyl-CoA + NADP+ => H+ + NADPH + 3-oxopropionyl-CoA  (mitochondria)
   Genes: HSD17B14 or HSD3B7 or DHRS2 or HTATIP2 or RDH10 or MDH1B or RDH12 or CBR4 or CTBP1 or RDH13 or BDH2 or HSD11B1L or SDR9C7 or SDR16C5 or HSD11B2 or SDR42E2 or SDR42E1 or WWOX or AKR1C1 or ADH5 or AKR1B10 or HSD17B11 or AKR1C4 or HSD17B8 or AKR1B15 or RDH14 Closed in the default model.

20. Acetate Coenzyme A Ligase (ADP-Forming) (MAR11394), EC 6.2.1.13
   ATP + CoA + propanoate => ADP + Pi + propanoyl-CoA  (cytosol)
   Genes: ACSS2
   Evidence: PMID 10843999

21. Formation of 2-Methyl-3-Hydroxy-Valerate (MAR11489)
   H+ + NADH + 2-Methyl-3-Oxo-Valerate <=> NAD+ + 2-Methyl-3-Hydroxy-Valerate  (cytosol)

Genes: ACSS3, ACSS2, ACSS1, ACAD10, ACADM, ACADS, ACAD8, ACAD9, ACADSB, ACAD11, BCKDHB, DLD, DBT, BCKDHA, MLYCD, ALDH6A1, DHCR24, HIBCH, HSD17B14, HSD3B7, DHRS2, HTATIP2, RDH10, MDH1B, RDH12, CBR4, CTBP1, RDH13, BDH2, HSD11B1L, SDR9C7, SDR16C5, HSD11B2, SDR42E2, SDR42E1, WWOX, AKR1C1, ADH5, AKR1B10, HSD17B11, AKR1C4, HSD17B8, AKR1B15, RDH14, ACAT1